One subsystem of C_beijerinckii_13821 (DriesClose/Validation-PaRMMoSaHN), a genome-scale metabolic model of an organism or community that the file does not name: 3 reactions.

reaction | equation | compartment | EC | gene rule | PMID
3-oxoadipate:NAD+ oxidoreductase | H+ + NADH + Maleylacetate => NAD + 3-Oxoadipate | cytosol | 1.3.1.32 | - | -
3-oxoadipate:NADP+ oxidoreductase | H+ + NADPH + Maleylacetate => NADP + 3-Oxoadipate | cytosol | 1.3.1.32 | - | -
maleylacetate reductase | H+ + NADH + 5-Methylmaleylacetate => NAD + 2-Methyl-3-oxoadipate | cytosol | 1.3.1.32 | - | -

Subsystem: pentachlorophenol degradation